One subsystem of AGORA2 Lachnoclostridium nov ERR171273, a genome-scale metabolic model of Lachnoclostridium nov ERR171273, version 2.01: 10 reactions and 11 genes.
Reactions are grouped by the subsystem they have in other AGORA2 strains.

- D-Erythrose 4-phosphate + H2O + Phosphoenolpyruvate -> 2-Dehydro-3-deoxy-D-arabino-heptonate 7-phosphate + phosphate in the cytoplasm. 3-deoxy-D-arabino-heptulosonate 7-phosphate synthetase (EC 4.1.2.15), encoded by unknown gene and ERR171273.contigs.RAST.CDS.3093 and unknown gene. MetaNetX MNXR1486.
- 2-Dehydro-3-deoxy-D-arabino-heptonate 7-phosphate -> 3-Dehydroquinate + phosphate in the cytoplasm. 3-dehydroquinate synthase (EC 4.2.3.4), encoded by ERR171273.contigs.RAST.CDS.3092. MetaNetX MNXR1594.
- 3-Dehydroquinate -> 3-Dehydroshikimate + H2O in the cytoplasm. 3-dehydroquinate dehydratase, irreversible (EC 4.2.1.10), encoded by ERR171273.contigs.RAST.CDS.1190. MetaNetX MNXR55233.
- 3-Dehydroshikimate + H+ + NADPH <-> NADP+ + Shikimate in the cytoplasm. shikimate dehydrogenase (EC 1.1.1.25), encoded by ERR171273.contigs.RAST.CDS.1187. MetaNetX MNXR55917.
- ATP + Shikimate -> ADP + H+ + Shikimate 5-phosphate in the cytoplasm. shikimate kinase (EC 2.7.1.71), encoded by ERR171273.contigs.RAST.CDS.3118 or ERR171273.contigs.RAST.CDS.2811. MetaNetX MNXR4842.
- Phosphoenolpyruvate + Shikimate 5-phosphate <-> 5-O-(1-Carboxyvinyl)-3-phosphoshikimate + phosphate in the cytoplasm. 3-phosphoshikimate 1-carboxyvinyltransferase (EC 2.5.1.19), encoded by ERR171273.contigs.RAST.CDS.927. MetaNetX MNXR4464.
- 5-O-(1-Carboxyvinyl)-3-phosphoshikimate -> chorismate + phosphate in the cytoplasm. chorismate synthase (EC 4.2.3.5), encoded by ERR171273.contigs.RAST.CDS.1144. MetaNetX MNXR1160.
- L-Arogenate + Oxaloacetate <-> L-aspartate + Prephenate in the cytoplasm. L-arogenate:2-oxoglutarate aminotransferase (EC 2.6.1.57), encoded by ERR171273.contigs.RAST.CDS.1439. MetaNetX MNXR8691.
- H+ + Prephenate -> CO2 + H2O + keto-phenylpyruvate in the cytoplasm. prephenate dehydratase (EC 4.2.1.51), encoded by ERR171273.contigs.RAST.CDS.1203. MetaNetX MNXR4404.
- 2-Oxoglutarate + L-phenylalanine <-> L-glutamate + keto-phenylpyruvate in the cytoplasm. Phenylalanine Transaminase (EC 2.6.1.1, 2.6.1.42, 2.6.1.5, 2.6.1.57, 2.6.1.58, 2.6.1.9), encoded by ERR171273.contigs.RAST.CDS.1439 or (ERR171273.contigs.RAST.CDS.1438 and unknown gene). Rhea 25155; KEGG R00694; MetaNetX MNXR102631.

Subsystem: Phenylalanine metabolism